Reactions with no subsystem in Homo sapiens (part 22 of 42)
Subsystem of ecHuman-basic (HanhanXioyoge/ECOMAP), a genome-scale metabolic model of Homo sapiens. It holds 8150 reactions and 2328 genes.

4081. L-Aspartate:2-oxoglutarate aminotransferase (MAR03827), EC 2.6.1.1
   AKG + aspartate => glutamate + OAA  (mitochondria)
   Genes: GOT2

4082. ATP:L-glutamate 5-phosphotransferase (MAR03895), EC 2.7.2.11
   ATP + glutamate => ADP + glutamyl-5-phosphate  (mitochondria)
   Genes: ALDH18A1

4083. L-glutamate-5-semialdehyde:NADP+ 5-oxidoreductase (phosphorylating) (MAR03897), EC 1.2.1.41
   glutamyl-5-phosphate + H+ + NADPH => L-glutamate 5-semialdehyde + NADP+ + Pi  (mitochondria)
   Genes: ALDH18A1

4084. (reversible) (MAR03820_REV), EC 1.5.1.12
   L-glutamate 5-semialdehyde => 1-pyrroline-5-carboxylate + H+ + H2O  (mitochondria)
   Genes: ALDH4A1

4085. MAR03820, EC 1.5.1.12
   1-pyrroline-5-carboxylate + H+ + H2O => L-glutamate 5-semialdehyde  (mitochondria)
   Genes: ALDH4A1

4086. (S)-1-pyrroline-5-carboxylate:NAD+ oxidoreductase (MAR03822), EC 1.5.1.12
   1-pyrroline-5-carboxylate + 2 H2O + NAD+ => glutamate + H+ + NADH  (mitochondria)
   Genes: ALDH4A1

4087. 4-aminobutanoate:2-oxoglutarate aminotransferase (reversible) (MAR04693_REV), EC 2.6.1.19
   glutamate + succinate semialdehyde => 4-aminobutyrate + AKG  (mitochondria)
   Genes: ABAT

4088. 4-aminobutanoate:2-oxoglutarate aminotransferase (MAR04693), EC 2.6.1.19
   4-aminobutyrate + AKG => glutamate + succinate semialdehyde  (mitochondria)
   Genes: ABAT

4089. 10-Formyltetrahydrofolate:L-glutamate ligase (ADP-forming) (MAR07909), EC 6.3.2.17
   10-formyl-THF + 4 ATP + 4 glutamate => 10-formyl-THF-glu(5) + 4 ADP + 4 H+ + 4 Pi  (mitochondria)
   Genes: FPGS

4090. MAR07911, EC 6.3.2.17
   10-formyl-THF-glu(5) + ATP + glutamate => 10-formyl-THF-glu(6) + ADP + H+ + Pi  (mitochondria)
   Genes: FPGS

4091. MAR07913, EC 6.3.2.17
   10-formyl-THF-glu(6) + ATP + glutamate => 10-formyl-THF-glu(7) + ADP + H+ + Pi  (mitochondria)
   Genes: FPGS

4092. L-cysteate:2-oxoglutarate aminotransferase (MAR08067), EC 2.6.1.1, 2.6.1.3
   3-sulfopyruvate + glutamate => AKG + L-cysteate  (mitochondria)
   Genes: GOT2

4093. 3-sulfino-L-alanine:2-oxoglutarate aminotransferase (MAR03865), EC 2.6.1.1, 2.6.1.7
   3-sulfinoalanine + AKG + H+ => 3-sulfinylpyruvic acid + glutamate  (mitochondria)
   Genes: GOT2

4094. MAR03866
   3-sulfinylpyruvic acid + H2O => H+ + pyruvate + sulfite  (mitochondria)

4095. L-Glutamine:pyruvate aminotransferase (MAR04197), EC 2.6.1.15, 2.6.1.63
   glutamine + pyruvate => 2-oxoglutaramate + alanine  (mitochondria)
   Genes: AADAT or KYAT3

4096. 2-oxoglutaramate amidohydrolase (MAR04115), EC 3.5.1.3
   2-oxoglutaramate + H2O => AKG + H+ + NH3  (mitochondria)
   Genes: NIT2

4097. Isocitrate:NADP+ oxidoreductase (decarboxylating) (reversible) (MAR03958_REV), EC 1.1.1.42
   AKG + CO2 + NADPH => isocitrate + NADP+  (mitochondria)
   Genes: IDH2

4098. Isocitrate:NADP+ oxidoreductase (decarboxylating) (MAR03958), EC 1.1.1.42
   isocitrate + NADP+ => AKG + CO2 + NADPH  (mitochondria)
   Genes: IDH2

4099. L-Alanine:2-oxoglutarate aminotransferase (MAR04109), EC 2.6.1.2
   AKG + alanine => glutamate + pyruvate  (mitochondria)
   Genes: GPT2

4100. L-3-amino-isobutanoate:2-oxoglutarate aminotransferase (MAR08088), EC 2.6.1.22
   2-methyl-3-oxopropanoate + glutamate => AKG + L-3-amino-isobutanoate  (mitochondria)
   Genes: ABAT

4101. L-Proline,2-oxoglutarate:oxygen oxidoreductase (4-hydroxylating) (MAR04777), EC 1.14.11.2
   AKG + O2 + proline => CO2 + succinate + trans-4-hydroxy-L-proline  (mitochondria)
   Genes: P4HA2 or P4HA1 or P4HA3

4102. trans-4-Hydroxy-L-proline:NAD+ 5-oxidoreductase (MAR04779), EC 1.5.1.2
   NAD+ + trans-4-hydroxy-L-proline => 2 H+ + L-1-pyrroline-3-hydroxy-5-carboxylate + NADH  (mitochondria)
   Genes: PYCR3 or PYCR2 or PYCR1

4103. L-1-pyrroline-3-hydroxy-5-carboxylate:NAD+ oxidoreductase (MAR04784), EC 1.5.1.12
   2 H2O + L-1-pyrroline-3-hydroxy-5-carboxylate + NAD+ => H+ + L-erythro-4-hydroxyglutamate + NADH  (mitochondria)
   Genes: ALDH4A1

4104. L-erythro-4-hydroxyglutamate:2-oxoglutarate aminotransferase (MAR04786), EC 2.6.1.1, 2.6.1.23
   AKG + L-erythro-4-hydroxyglutamate => 4-hydroxy-2-oxoglutarate + glutamate  (mitochondria)
   Genes: GOT1 or GOT2

4105. 4-hydroxy-2-oxoglutarate glyoxylate-lyase (pyruvate-forming) (MAR04787), EC 4.1.3.16
   4-hydroxy-2-oxoglutarate => glyoxalate + pyruvate  (mitochondria)
   Genes: HOGA1

4106. L-Alanine:glyoxylate aminotransferase (MAR04788), EC 2.6.1.44
   alanine + glyoxalate => glycine + pyruvate  (mitochondria)
   Genes: AGXT2 or AGXT

4107. succinyl-CoA:glycine C-succinyltransferase (decarboxylating) (MAR04742), EC 2.3.1.37
   glycine + H+ + succinyl-CoA => 5-aminolevulinate + CO2 + CoA  (mitochondria)
   Genes: ALAS1 or ALAS2 or CPNE7

4108. 5,10-Methylenetetrahydrofolate:glycine hydroxymethyltransferase (MAR04792), EC 2.1.2.1
   5,10-methylene-THF + glycine + H2O => serine + THF  (mitochondria)
   Genes: SHMT2

4109. 5,10-Methylenetetrahydrofolate:glycine hydroxymethyltransferase (reversible) (MAR04792_REV), EC 2.1.2.1
   serine + THF => 5,10-methylene-THF + glycine + H2O  (mitochondria)
   Genes: SHMT2

4110. 5,10-methylenetetrahydrofolate:NAD+ oxidoreductase (reversible) (MAR04440_REV), EC 1.5.1.15
   5,10-methylene-THF + NAD+ => 5,10-methenyl-THF + NADH  (mitochondria)
   Genes: MTHFD2 or MTHFD2L

4111. 5,10-methylenetetrahydrofolate:NAD+ oxidoreductase (MAR04440), EC 1.5.1.15
   5,10-methenyl-THF + NADH => 5,10-methylene-THF + NAD+  (mitochondria)
   Genes: MTHFD2 or MTHFD2L

4112. 5,10-methylenetetrahydrofolate:NADP+ oxidoreductase (reversible) (MAR04444_REV), EC 1.5.1.5
   5,10-methylene-THF + NADP+ => 5,10-methenyl-THF + NADPH  (mitochondria)
   Genes: MTHFD2 or MTHFD1 or MTHFD1L

4113. 5,10-methylenetetrahydrofolate:NADP+ oxidoreductase (MAR04444), EC 1.5.1.5
   5,10-methenyl-THF + NADPH => 5,10-methylene-THF + NADP+  (mitochondria)
   Genes: MTHFD2 or MTHFD1 or MTHFD1L

4114. 5,10-Methenyltetrahydrofolate 5-hydrolase (decyclizing) (reversible) (MAR04505_REV), EC 3.5.4.9
   5,10-methenyl-THF + H2O => 10-formyl-THF + H+  (mitochondria)
   Genes: MTHFD2 or MTHFD1L or MTHFD2L

4115. 5,10-Methenyltetrahydrofolate 5-hydrolase (decyclizing) (MAR04505), EC 3.5.4.9
   10-formyl-THF + H+ => 5,10-methenyl-THF + H2O  (mitochondria)
   Genes: MTHFD2 or MTHFD1L or MTHFD2L

4116. MAR04665, EC 2.1.2.10
   5,10-methenyl-THF + H2O => 5-formyl-THF + H+  (mitochondria)
   Genes: SHMT2

4117. 5-Formyltetrahydrofolate cyclo-ligase (ADP-forming) (MAR04666), EC 6.3.3.2
   5-formyl-THF + ATP => 5,10-methenyl-THF + ADP + Pi  (mitochondria)
   Genes: MTHFS

4118. Hippurate (Benzoylglycinate) Formation (MAR10458)
   glycine + Benzoyl Coenzyme A => CoA + H+ + hippurate  (mitochondria)

4119. Glycine-N-Acetyltransferase (MAR10459)
   glycine + phenylacetyl-CoA => CoA + H+ + phenylacetylglycine  (mitochondria)
   Genes: GLYAT

4120. Glycine-N-Acetyltransferase (reversible) (MAR10459_REV)
   CoA + H+ + phenylacetylglycine => glycine + phenylacetyl-CoA  (mitochondria)
   Genes: GLYAT

4121. Formation of Propionyl-Glycine (MAR11502), EC 2.3.1.13
   glycine + propanoyl-CoA => CoA + H+ + Propionyl-Glycine  (mitochondria)
   Genes: GLYAT

4122. Formation of Propionyl-Glycine (reversible) (MAR11502_REV), EC 2.3.1.13
   CoA + H+ + Propionyl-Glycine => glycine + propanoyl-CoA  (mitochondria)
   Genes: GLYAT

4123. Formation of Tiglylglycine (MAR11509), EC 2.3.1.13
   glycine + tiglyl-CoA => CoA + H+ + Tiglyl Glycine  (mitochondria)
   Genes: GLYAT

4124. Formation of Tiglylglycine (reversible) (MAR11509_REV), EC 2.3.1.13
   CoA + H+ + Tiglyl Glycine => glycine + tiglyl-CoA  (mitochondria)
   Genes: GLYAT

4125. (reversible) (MAR06926_REV), EC 6.4.1.4
   ATP + HCO3- + tiglyl-CoA => 2-methylglutaconyl-CoA + ADP + H+ + Pi  (mitochondria)
   Genes: MCCC1 and MCCC2

4126. MAR06926, EC 6.4.1.4
   2-methylglutaconyl-CoA + ADP + H+ + Pi => ATP + HCO3- + tiglyl-CoA  (mitochondria)
   Genes: MCCC1 and MCCC2

4127. carbonate hydro-lyase (carbon-dioxide-forming) (reversible) (MAR03956_REV), EC 4.2.1.1
   H+ + HCO3- => CO2 + H2O  (mitochondria)
   Genes: CA5B or CA5A

4128. MAR08654, EC 6.3.4.16
   2 ATP + HCO3- + NH3 => 2 ADP + carbamoyl-phosphate + H+ + Pi  (mitochondria)
   Genes: CPS1

4129. Carbamoyl-phosphate:L-ornithine carbamoyltransferase (reversible) (MAR03809_REV), EC 2.1.3.3
   carbamoyl-phosphate + ornithine => citrulline + H+ + Pi  (mitochondria)
   Genes: OTC

4130. Carbamoyl-phosphate:L-ornithine carbamoyltransferase (MAR03809), EC 2.1.3.3
   citrulline + H+ + Pi => carbamoyl-phosphate + ornithine  (mitochondria)
   Genes: OTC

4131. (reversible) (MAR06927_REV), EC 6.4.1.4
   2-methylglutaconyl-CoA + H2O => 2-methylglutaconic acid + CoA + H+  (mitochondria)
   Genes: MCCC1 and MCCC2

4132. MAR06927, EC 6.4.1.4
   2-methylglutaconic acid + CoA + H+ => 2-methylglutaconyl-CoA + H2O  (mitochondria)
   Genes: MCCC1 and MCCC2

4133. Propionyladenylate:CoA propionyltransferase (MAR03796), EC 6.2.1.1, 6.2.1.17
   AMP + H+ + propanoyl-CoA => CoA + propinol adenylate  (mitochondria)
   Genes: ACSS3 or ACSS2 or ACSS1

4134. Propionyladenylate:CoA propionyltransferase (reversible) (MAR03796_REV), EC 6.2.1.1, 6.2.1.17
   CoA + propinol adenylate => AMP + H+ + propanoyl-CoA  (mitochondria)
   Genes: ACSS3 or ACSS2 or ACSS1

4135. MAR03799, EC 3.1.2.2
   H2O + propanoyl-CoA => CoA + H+ + propanoate  (mitochondria)
   Genes: ACOT7 or ACOT2 or BAAT or ACOT4 or ACOT1 or ACOT6 or ACOT9

4136. Propanoate:CoA ligase (AMP-forming) (MAR03797), EC 6.2.1.17
   ATP + CoA + propanoate => AMP + PPi + propanoyl-CoA  (mitochondria)
   Genes: ACSS3 or ACSS2 or ACSS1

4137. Formation of 2-Methyl-3-Oxo-Valeryl Coa (MAR11486), EC 2.3.1.9
   2 propanoyl-CoA => CoA + 2-Methyl-3-Oxo-Valeryl Coenzyme A  (mitochondria)
   Genes: ACAT1

4138. Formation of 2-Methyl-3-Oxo-Valeryl Coa (reversible) (MAR11486_REV), EC 2.3.1.9
   CoA + 2-Methyl-3-Oxo-Valeryl Coenzyme A => 2 propanoyl-CoA  (mitochondria)
   Genes: ACAT1

4139. Formation of 2-Methyl-3-Oxo-Valerate (MAR11487)
   H2O + 2-Methyl-3-Oxo-Valeryl Coenzyme A => CoA + H+ + 2-Methyl-3-Oxo-Valerate  (mitochondria)

4140. ATP:propanoate adenylyltransferase (MAR04460), EC 6.2.1.1, 6.2.1.17
   ATP + H+ + propanoate => PPi + propinol adenylate  (mitochondria)
   Genes: ACSS3 or ACSS2 or ACSS1

4141. 5,6,7,8-tetrahydrofolate:NADP+ oxidoreductase (reversible) (MAR04335_REV), EC 1.5.1.3
   NADP+ + THF => dihydrofolate + H+ + NADPH  (mitochondria)
   Genes: DHFR2 or DHFR

4142. 5,6,7,8-tetrahydrofolate:NADP+ oxidoreductase (MAR04335), EC 1.5.1.3
   dihydrofolate + H+ + NADPH => NADP+ + THF  (mitochondria)
   Genes: DHFR2 or DHFR

4143. Formate:tetrahydrofolate ligase (ADP-forming) (MAR04340), EC 3.5.4.9, 6.3.4.3
   ATP + formate + THF => 10-formyl-THF + ADP + Pi  (mitochondria)
   Genes: MTHFD2 or MTHFD1L or MTHFD2L

4144. MAR08115, EC 6.3.2.17
   4 ATP + 4 glutamate + THF => 4 ADP + 4 H+ + pentaglutamyl-folate(THF) + 4 Pi  (mitochondria)
   Genes: FPGS

4145. MAR08116, EC 6.3.2.17
   ATP + glutamate + pentaglutamyl-folate(THF) => ADP + H+ + hexaglutamyl-folate(THF) + Pi  (mitochondria)
   Genes: FPGS

4146. MAR08117, EC 6.3.2.17
   ATP + glutamate + hexaglutamyl-folate(THF) => ADP + H+ + heptaglutamyl-folate(THF) + Pi  (mitochondria)
   Genes: FPGS

4147. MAR08432, EC 1.5.8.3
   FAD + sarcosine + THF => 5,10-methylene-THF + FADH2 + glycine  (mitochondria)
   Genes: SARDH

4148. MAR08112, EC 6.3.2.17
   4 ATP + dihydrofolate + 4 glutamate => 4 ADP + 4 H+ + pentaglutamyl-folate(DHF) + 4 Pi  (mitochondria)
   Genes: FPGS

4149. MAR08113, EC 6.3.2.17
   ATP + glutamate + pentaglutamyl-folate(DHF) => ADP + H+ + hexaglutamyl-folate(DHF) + Pi  (mitochondria)
   Genes: FPGS

4150. MAR08114, EC 6.3.2.17
   ATP + glutamate + hexaglutamyl-folate(DHF) => ADP + H+ + heptaglutamyl-folate(DHF) + Pi  (mitochondria)
   Genes: FPGS

4151. (S)-Lactate:NAD+ oxidoreductase (MAR04280), EC 1.1.1.27
   H+ + NADH + pyruvate => L-lactate + NAD+  (mitochondria)
   Genes: LDHB or LDHAL6B

4152. (S)-Lactate:NAD+ oxidoreductase (reversible) (MAR04280_REV), EC 1.1.1.27
   L-lactate + NAD+ => H+ + NADH + pyruvate  (mitochondria)
   Genes: LDHB or LDHAL6B

4153. glycolate:NADP+ oxidoreductase (MAR08779)
   glyoxalate + H+ + NADPH => glycolate + NADP+  (mitochondria)
   Genes: GRHPR

4154. L-Cysteine:2-oxoglutarate aminotransferase (reversible) (MAR08684_REV), EC 2.6.1.1
   glutamate + mercaptopyruvate => AKG + cysteine  (mitochondria)
   Genes: GOT2

4155. L-tyrosine:2-oxoglutarate aminotransferase (MAR06780), EC 2.6.1.5, 2.6.1.57, 2.6.1.1
   AKG + tyrosine => 4-hydroxyphenylpyruvate + glutamate  (mitochondria)
   Genes: GOT2 or TAT

4156. 3- (4-Hydroxyphenyl-)Lactate Formation (MAR00040)
   4-hydroxyphenylpyruvate + H+ + NADH => 4-hydroxyphenyllactate + NAD+  (mitochondria)

4157. 4-Hydroxycinnamate Formation (MAR01724)
   4-hydroxyphenyllactate => 4-coumarate + H2O  (mitochondria)

4158. P-Coumaroyl Coenzyme A Formation (MAR00135), EC 6.2.1.12
   4-coumarate + ATP + CoA => 4-coumaroyl-CoA + AMP + PPi  (mitochondria)

4159. 4-Hydroxybenzoyl Coenzyme A Formation (MAR00047)
   4-coumaroyl-CoA + CoA + H2O + NAD+ => 4-hydroxybenzoyl-CoA + acetyl-CoA + H+ + NADH  (mitochondria)

4160. 4-Hydroxybenzoate Formation (MAR00048)
   4-hydroxybenzoyl-CoA + H2O => 4-hydroxybenzoate + CoA + H+  (mitochondria)

4161. solanesyl-diphosphate:4-hydroxybenzoate nonaprenyltransferase (MAR06903), EC 2.5.1.39
   4-hydroxybenzoate + all-trans-decaprenyl-diphosphate => 3-decaprenyl-4-hydroxybenzoate + PPi  (mitochondria)
   Genes: COQ2

4162. Hydroxylation of 3-Decaprenyl-4-Hydroxybenzoate (NADH) (MAR00041)
   3-decaprenyl-4-hydroxybenzoate + H+ + NADH + O2 => 3,4-dihydroxy-5-all-trans-decaprenylbenzoate + H2O + NAD+  (mitochondria)

4163. MAR06905, EC 2.1.1.114
   3,4-dihydroxy-5-all-trans-decaprenylbenzoate + SAM => 3-methoxy-4-hydroxy-5-all-trans-decaprenylbenzoate + H+ + SAH  (mitochondria)
   Genes: COQ3

4164. MAR06906, EC 4.1.1.-
   3-methoxy-4-hydroxy-5-all-trans-decaprenylbenzoate + H+ => 2-methoxy-6-(all-trans-decaprenyl)phenol + CO2  (mitochondria)

4165. Ubiquinone Biosynthesis Monooxgenase Coq6 (MAR00133)
   2-methoxy-6-(all-trans-decaprenyl)phenol + O2 => H2O + 2-Decaprenyl-6-Methoxy-1,4-Benzoquinone  (mitochondria)
   Genes: COQ6

4166. Ubiquinone Biosynthesis Methyltransferase Coq5 (MAR00132)
   SAM + 2-Decaprenyl-6-Methoxy-1,4-Benzoquinone => H+ + SAH + 2-Decaprenyl-6-Methoxy-3-Methyl-1,4-Benzoquinone  (mitochondria)

4167. Ubiquinone Biosynthesis Coq7 (MAR00134), EC 3.1.1.1
   H+ + NADPH + O2 + 2-Decaprenyl-6-Methoxy-3-Methyl-1,4-Benzoquinone => H2O + NADP+ + 2-Decaprenyl-5-Hydroxy-6-Methoxy-3-Methyl-1,4-Benzoquinone  (mitochondria)
   Genes: COQ7

4168. Methyltransferase Coq3 (MAR00131)
   SAM + 2-Decaprenyl-5-Hydroxy-6-Methoxy-3-Methyl-1,4-Benzoquinone => H+ + SAH + ubiquinone  (mitochondria)
   Genes: COQ3

4169. MAR06907, EC 1.14.13.-
   2-methoxy-6-(all-trans-decaprenyl)phenol + H+ + NADPH + O2 => 2-methoxy-6-all trans-decaprenyl-2-methoxy-1,4-benzoquinol + H2O + NADP+  (mitochondria)
   Genes: COQ6

4170. MAR06908, EC 2.1.1.201
   2-methoxy-6-all trans-decaprenyl-2-methoxy-1,4-benzoquinol + SAM => 6-methoxy-3-methyl-2-all-trans-decaprenyl-1,4-benzoquinol + H+ + SAH  (mitochondria)
   Genes: COQ5

4171. MAR06909, EC 1.14.-.-
   6-methoxy-3-methyl-2-all-trans-decaprenyl-1,4-benzoquinol + H+ + NADPH + O2 => 3-demethylubiquinol-10 + H2O + NADP+  (mitochondria)
   Genes: COQ7

4172. MAR06910, EC 2.1.1.64
   3-demethylubiquinol-10 + SAM => H+ + SAH + ubiquinol  (mitochondria)
   Genes: COQ3

4173. MAR06904, EC 1.14.13.-
   3-decaprenyl-4-hydroxybenzoate + H+ + NADPH + O2 => 3,4-dihydroxy-5-all-trans-decaprenylbenzoate + H2O + NADP+  (mitochondria)
   Genes: COQ6

4174. L-cysteate:2-oxoglutarate aminotransferase (reversible) (MAR08067_REV), EC 2.6.1.1, 2.6.1.3
   AKG + L-cysteate => 3-sulfopyruvate + glutamate  (mitochondria)
   Genes: GOT2

4175. (R)-2-hydroxyacid:NAD+ oxidoreductase (reversible) (MAR08069_REV), EC 1.1.1.37
   3-sulfopyruvate + H+ + NADH => (S)-3-sulfolactate + NAD+  (mitochondria)
   Genes: MDH2

4176. (R)-2-hydroxyacid:NAD+ oxidoreductase (MAR08069), EC 1.1.1.37
   (S)-3-sulfolactate + NAD+ => 3-sulfopyruvate + H+ + NADH  (mitochondria)
   Genes: MDH2

4177. L-3-amino-isobutanoate:2-oxoglutarate aminotransferase (reversible) (MAR08088_REV), EC 2.6.1.22
   AKG + L-3-amino-isobutanoate => 2-methyl-3-oxopropanoate + glutamate  (mitochondria)
   Genes: ABAT

4178. 2-Methyl-3-oxopropanoate:NAD+ oxidoreductase (CoA-propanoylating) (MAR03795), EC 1.2.1.27
   2-methyl-3-oxopropanoate + CoA + NAD+ => CO2 + NADH + propanoyl-CoA  (mitochondria)
   Genes: ALDH6A1

4179. L-Cysteine:2-oxoglutarate aminotransferase (MAR08684), EC 2.6.1.1
   AKG + cysteine => glutamate + mercaptopyruvate  (mitochondria)
   Genes: GOT2

4180. MAR20013, EC 1.1.99.24
   AKG + (S)-3-hydroxybutanoate => acetoacetate + (R)-2-hydroxyglutarate  (mitochondria)
   Genes: ADHFE1

4181. (R)-3-Hydroxybutanoate:NAD+ oxidoreductase (reversible) (MAR04461_REV), EC 1.1.1.30
   acetoacetate + H+ + NADH => (R)-3-hydroxybutanoate + NAD+  (mitochondria)
   Genes: BDH1 or BDH2

4182. (R)-3-Hydroxybutanoate:NAD+ oxidoreductase (MAR04461), EC 1.1.1.30
   (R)-3-hydroxybutanoate + NAD+ => acetoacetate + H+ + NADH  (mitochondria)
   Genes: BDH1 or BDH2

4183. Acetoacetate carboxy-lyase (acetone-forming) (MAR04464), EC 4.1.1.4
   acetoacetate + H+ => acetone + CO2  (mitochondria)

4184. L-erythro-4-Hydroxyglutamate:NAD+ oxidoreductase (MAR08097), EC 1.5.1.12
   2 H+ + L-erythro-4-hydroxyglutamate + NADH => H2O + L-4-hydroxyglutamate semialdehyde + NAD+  (mitochondria)
   Genes: ALDH4A1

4185. (reversible) (MAR08096_REV), EC 1.5.1.12
   L-4-hydroxyglutamate semialdehyde => H+ + H2O + L-1-pyrroline-3-hydroxy-5-carboxylate  (mitochondria)
   Genes: ALDH4A1

4186. L-1-pyrroline-3-hydroxy-5-carboxylate:NADP+ oxidoreductase (MAR04785), EC 1.5.1.12
   2 H2O + L-1-pyrroline-3-hydroxy-5-carboxylate + NADP+ => H+ + L-erythro-4-hydroxyglutamate + NADPH  (mitochondria)
   Genes: ALDH4A1

4187. D-aspartate:2-oxoglutarate aminotransferase (MAR08098), EC 2.6.1.21
   L-erythro-4-hydroxyglutamate + OAA => 4-hydroxy-2-oxoglutarate + aspartate  (mitochondria)
   Genes: GOT2

4188. MAR08096, EC 1.5.1.12
   H+ + H2O + L-1-pyrroline-3-hydroxy-5-carboxylate => L-4-hydroxyglutamate semialdehyde  (mitochondria)
   Genes: ALDH4A1

4189. L-erythro-4-Hydroxyglutamate:NAD+ oxidoreductase (reversible) (MAR08097_REV), EC 1.5.1.12
   H2O + L-4-hydroxyglutamate semialdehyde + NAD+ => 2 H+ + L-erythro-4-hydroxyglutamate + NADH  (mitochondria)
   Genes: ALDH4A1

4190. trans-4-Hydroxy-L-proline:NADP+ 5-oxidoreductase (MAR04781), EC 1.5.1.2
   NADP+ + trans-4-hydroxy-L-proline => 2 H+ + L-1-pyrroline-3-hydroxy-5-carboxylate + NADPH  (mitochondria)
   Genes: PYCR3 or PYCR2 or PYCR1

4191. isocitrate hydro-lyase (cis-aconitate-forming) (reversible) (MAR04589_REV), EC 4.2.1.3
   isocitrate => cis-aconitate + H2O  (mitochondria)
   Genes: ACO2

4192. MAR13087, EC 4.1.1.6
   cis-aconitate + H+ => CO2 + itaconate  (mitochondria)
   Genes: ACOD1

4193. Itaconate:CoA ligase (GDP-forming) (MAR08662), EC 6.2.1.5
   CoA + GTP + itaconate => GDP + itaconyl-CoA + Pi  (mitochondria)
   Genes: (SUCLG1 and SUCLG2) or (SUCLA2 and SUCLG1)

4194. Itaconate:CoA ligase (GDP-forming) (reversible) (MAR08662_REV), EC 6.2.1.5
   GDP + itaconyl-CoA + Pi => CoA + GTP + itaconate  (mitochondria)
   Genes: (SUCLG1 and SUCLG2) or (SUCLA2 and SUCLG1)

4195. Itaconate:CoA ligase (ADP-forming) (reversible) (MAR08663_REV), EC 6.2.1.5
   ATP + CoA + itaconate => ADP + itaconyl-CoA + Pi  (mitochondria)
   Genes: (SUCLG1 and SUCLG2) or (SUCLA2 and SUCLG1)

4196. Itaconate:CoA ligase (ADP-forming) (MAR08663), EC 6.2.1.5
   ADP + itaconyl-CoA + Pi => ATP + CoA + itaconate  (mitochondria)
   Genes: (SUCLG1 and SUCLG2) or (SUCLA2 and SUCLG1)

4197. (3S)-citramalyl-CoA hydro-lyase (itaconyl-CoA-forming) (MAR08664), EC 4.2.1.56
   H2O + itaconyl-CoA => (3S)-citramalyl-CoA  (mitochondria)
   Genes: AUH

4198. MAR08665, EC 4.2.1.56
   (3S)-citramalyl-CoA => H2O + mesaconyl-CoA  (mitochondria)

4199. (reversible) (MAR08665_REV), EC 4.2.1.56
   H2O + mesaconyl-CoA => (3S)-citramalyl-CoA  (mitochondria)

4200. (3S)-citramalyl-CoA pyruvate-lyase (acetyl-CoA-forming) (MAR08666), EC 4.1.3.25
   (3S)-citramalyl-CoA => acetyl-CoA + pyruvate  (mitochondria)
   Genes: CLYBL

4201. MAR08667, EC 6.2.1.5
   ADP + mesaconyl-CoA + Pi => ATP + CoA + mesaconate  (mitochondria)
   Genes: (SUCLG1 and SUCLG2) or (SUCLA2 and SUCLG1)

4202. (reversible) (MAR08667_REV), EC 6.2.1.5
   ATP + CoA + mesaconate => ADP + mesaconyl-CoA + Pi  (mitochondria)
   Genes: (SUCLG1 and SUCLG2) or (SUCLA2 and SUCLG1)

4203. (reversible) (MAR08668_REV), EC 6.2.1.5
   GDP + mesaconyl-CoA + Pi => CoA + GTP + mesaconate  (mitochondria)
   Genes: (SUCLG1 and SUCLG2) or (SUCLA2 and SUCLG1)

4204. MAR08668, EC 6.2.1.5
   CoA + GTP + mesaconate => GDP + mesaconyl-CoA + Pi  (mitochondria)
   Genes: (SUCLG1 and SUCLG2) or (SUCLA2 and SUCLG1)

4205. MAR08669
   H2O + mesaconyl-CoA => acetyl-CoA + pyruvate  (mitochondria)

4206. Sulfite:oxygen oxidoreductase (MAR04189), EC 1.8.3.1
   H2O + O2 + sulfite => H2O2 + sulfate  (mitochondria)
   Genes: SUOX

4207. thiosulfate:cyanide sulfurtranserase (reversible) (MAR06520_REV), EC 2.8.1.1
   H+ + sulfite + thiocyanate => hydrogen-cyanide + thiosulfate  (mitochondria)
   Genes: MPST or TST

4208. thiosulfate:cyanide sulfurtranserase (MAR06520), EC 2.8.1.1
   hydrogen-cyanide + thiosulfate => H+ + sulfite + thiocyanate  (mitochondria)
   Genes: MPST or TST

4209. succinate-semialdehyde:NAD+ oxidoreductase (MAR04285), EC 1.2.1.24, 1.2.1.16
   H2O + NAD+ + succinate semialdehyde => 2 H+ + NADH + succinate  (mitochondria)
   Genes: ALDH5A1

4210. succinate-semialdehyde:NADP+ oxidoreductase (MAR04287), EC 1.2.1.16
   H2O + NADP+ + succinate semialdehyde => 2 H+ + NADPH + succinate  (mitochondria)
   Genes: LDHA

4211. Formation of 4-Hydroxy-Butyrate (MAR11565), EC 2.3.1.9
   H+ + NADH + succinate semialdehyde => NAD+ + 4-Hydroxy-Butyrate  (mitochondria)

4212. L-Proline:NAD+ 5-oxidoreductase (MAR03837), EC 1.5.1.2
   1-pyrroline-5-carboxylate + 2 H+ + NADH => NAD+ + proline  (mitochondria)
   Genes: PYCR2 or PYCR1

4213. L-proline:(acceptor) oxidoreductase (MAR08611), EC 1.5.99.8
   FAD + proline => 1-pyrroline-5-carboxylate + FADH2 + H+  (mitochondria)
   Genes: PRODH or PRODH2

4214. L-Proline:NADP+ 5-oxidoreductase (MAR08609), EC 1.5.1.2
   1-pyrroline-5-carboxylate + 2 H+ + NADPH => NADP+ + proline  (mitochondria)
   Genes: PYCR2 or PYCR1

4215. GTP:oxaloacetate carboxy-lyase (adding GTP (MAR04103), EC 4.1.1.32
   GTP + OAA => CO2 + GDP + PEP  (mitochondria)
   Genes: PCK2

4216. (S)-malate:NAD+ oxidoreductase (MAR04141), EC 1.1.1.37
   H+ + NADH + OAA => malate + NAD+  (mitochondria)
   Genes: MDH2

4217. (S)-malate:NAD+ oxidoreductase (reversible) (MAR04141_REV), EC 1.1.1.37
   malate + NAD+ => H+ + NADH + OAA  (mitochondria)
   Genes: MDH2

4218. MAR20110
   H+ + OAA => CO2 + pyruvate  (mitochondria)
   Genes: FAHD1

4219. (S)-malate hydro-lyase (fumarate-forming) (reversible) (MAR04410_REV), EC 4.2.1.2
   malate => fumarate + H2O  (mitochondria)
   Genes: FH

4220. succinate:quinone oxidoreductase (MAR04652), EC 1.3.5.1
   fumarate + ubiquinol => succinate + ubiquinone  (mitochondria)
   Genes: SDHA and SDHB and SDHC and SDHD

4221. 3-hydroxypropionyl-CoA:NADP+ oxidoreductase (MAR09804), EC 1.1.1.-
   3-hydroxypropionyl-CoA + NADP+ => H+ + NADPH + 3-oxopropionyl-CoA  (mitochondria)
   Genes: HSD17B14 or HSD3B7 or DHRS2 or HTATIP2 or RDH10 or MDH1B or RDH12 or CBR4 or CTBP1 or RDH13 or BDH2 or HSD11B1L or SDR9C7 or SDR16C5 or HSD11B2 or SDR42E2 or SDR42E1 or WWOX or AKR1C1 or ADH5 or AKR1B10 or HSD17B11 or AKR1C4 or HSD17B8 or AKR1B15 or RDH14

4222. 3-oxopropionyl-CoA:NAD+ oxidoreductase (reversible) (MAR09803_REV)
   H2O + NADP+ + 3-oxopropionyl-CoA => 2 H+ + malonyl-CoA + NADPH  (mitochondria)

4223. Malonyl Coenzyme A-Acp Transacylase, Mitochondrial (MAR01517), EC 2.3.1.39
   [ACP] + malonyl-CoA => CoA + malonyl-[ACP]  (mitochondria)
   Genes: MCAT

4224. Malonyl Coenzyme A-Acp Transacylase, Mitochondrial (reversible) (MAR01517_REV), EC 2.3.1.39
   CoA + malonyl-[ACP] => [ACP] + malonyl-CoA  (mitochondria)
   Genes: MCAT

4225. malonyl-CoA carboxy-lyase (acetyl-CoA-forming) (MAR04106), EC 4.1.1.9
   H+ + malonyl-CoA => acetyl-CoA + CO2  (mitochondria)
   Genes: MLYCD

4226. 3-oxopropionyl-CoA:NAD+ oxidoreductase (MAR09803)
   2 H+ + malonyl-CoA + NADPH => H2O + NADP+ + 3-oxopropionyl-CoA  (mitochondria)

4227. 3-hydroxypropionyl-CoA:NADP+ oxidoreductase (reversible) (MAR09804_REV), EC 1.1.1.-
   H+ + NADPH + 3-oxopropionyl-CoA => 3-hydroxypropionyl-CoA + NADP+  (mitochondria)
   Genes: HSD17B14 or HSD3B7 or DHRS2 or HTATIP2 or RDH10 or MDH1B or RDH12 or CBR4 or CTBP1 or RDH13 or BDH2 or HSD11B1L or SDR9C7 or SDR16C5 or HSD11B2 or SDR42E2 or SDR42E1 or WWOX or AKR1C1 or ADH5 or AKR1B10 or HSD17B11 or AKR1C4 or HSD17B8 or AKR1B15 or RDH14

4228. MAR03178, EC 1.3.8.7, 1.3.8.8, 1.3.8.9, 1.3.99.-
   FAD + heptadecanoyl-CoA => (2E)-heptadecenoyl-CoA + FADH2  (mitochondria)
   Genes: ACADVL or ACADL or ACADM or ACAD9

4229. MAR03179, EC 4.2.1.17
   (2E)-heptadecenoyl-CoA + H2O => 3-hydroxyheptadecanoyl-CoA  (mitochondria)
   Genes: HADHA

4230. MAR03180, EC 1.1.1.35, 1.1.1.211
   3-hydroxyheptadecanoyl-CoA + NAD+ => 3-oxoheptadecanoyl-CoA + H+ + NADH  (mitochondria)
   Genes: HSD17B10 and HADHA and HADH

4231. MAR03181, EC 2.3.1.16, 1.1.1.211
   3-oxoheptadecanoyl-CoA + CoA => acetyl-CoA + pentadecanoyl-CoA  (mitochondria)
   Genes: HADHA and HADHB and ACAA2

4232. Beta Oxidation of Long Chain Fatty Acid (Odd Chain) (MAR00755), EC 1.3.99.3
   6 CoA + 6 FAD + 6 H2O + 6 NAD+ + pentadecanoyl-CoA => 6 acetyl-CoA + 6 FADH2 + 6 H+ + 6 NADH + propanoyl-CoA  (mitochondria)
   Genes: ACADM or ACADS

4233. MAR03182, EC 1.3.8.7, 1.3.8.8, 1.3.8.9, 1.3.99.-
   FAD + pentadecanoyl-CoA => (2E)-pentadecenoyl-CoA + FADH2  (mitochondria)
   Genes: ACADVL or ACADL or ACADM or ACAD9

4234. MAR03183, EC 4.2.1.17
   (2E)-pentadecenoyl-CoA + H2O => 3-hydroxypentadecanoyl-CoA  (mitochondria)
   Genes: HADHA

4235. MAR03184, EC 1.1.1.35, 1.1.1.211
   3-hydroxypentadecanoyl-CoA + NAD+ => 3-oxopentadecanoyl-CoA + H+ + NADH  (mitochondria)
   Genes: HSD17B10 and HADHA and HADH

4236. MAR03185, EC 2.3.1.16, 1.1.1.211
   3-oxopentadecanoyl-CoA + CoA => acetyl-CoA + tridecanoyl-CoA  (mitochondria)
   Genes: HADHA and HADHB and ACAA2

4237. MAR03186, EC 1.3.8.7, 1.3.8.8, 1.3.8.9, 1.3.99.-
   FAD + tridecanoyl-CoA => (2E)-tridecenoyl-CoA + FADH2  (mitochondria)
   Genes: ACADVL or ACADL or ACADM or ACAD9

4238. MAR03187, EC 4.2.1.17
   (2E)-tridecenoyl-CoA + H2O => 3-hydroxytridecanoyl-CoA  (mitochondria)
   Genes: HADHA

4239. MAR03188, EC 1.1.1.35, 1.1.1.211
   3-hydroxytridecanoyl-CoA + NAD+ => 3-oxotridecanoyl-CoA + H+ + NADH  (mitochondria)
   Genes: HSD17B10 and HADHA and HADH

4240. MAR03189, EC 2.3.1.16, 1.1.1.211
   3-oxotridecanoyl-CoA + CoA => acetyl-CoA + undecanoyl-CoA  (mitochondria)
   Genes: HADHA and HADHB and ACAA2

4241. MAR03190, EC 1.3.8.7, 1.3.99.-
   FAD + undecanoyl-CoA => (2E)-undecenoyl-CoA + FADH2  (mitochondria)
   Genes: ACADM or ACAD9

4242. MAR03191, EC 4.2.1.17
   (2E)-undecenoyl-CoA + H2O => 3-hydroxyundecanoyl-CoA  (mitochondria)
   Genes: HADHA or ECHS1

4243. MAR03192, EC 1.1.1.35, 1.1.1.211
   3-hydroxyundecanoyl-CoA + NAD+ => 3-oxoundecanoyl-CoA + H+ + NADH  (mitochondria)
   Genes: HSD17B10 and HADHA and HADH

4244. MAR03193, EC 2.3.1.16, 1.1.1.211
   3-oxoundecanoyl-CoA + CoA => acetyl-CoA + nonanoyl-CoA  (mitochondria)
   Genes: HADHA and HADHB and ACAA2

4245. MAR03194, EC 1.3.8.7, 1.3.99.-
   FAD + nonanoyl-CoA => (2E)-nonenoyl-CoA + FADH2  (mitochondria)
   Genes: ACADM or ACAD9

4246. MAR03195, EC 4.2.1.17
   (2E)-nonenoyl-CoA + H2O => 3-hydroxynonanoyl-CoA  (mitochondria)
   Genes: HADHA or ECHS1

4247. MAR03196, EC 1.1.1.35, 1.1.1.211
   3-hydroxynonanoyl-CoA + NAD+ => 3-oxononanoyl-CoA + H+ + NADH  (mitochondria)
   Genes: HSD17B10 and HADHA and HADH

4248. MAR03197, EC 2.3.1.16, 1.1.1.211
   3-oxononanoyl-CoA + CoA => acetyl-CoA + heptanoyl-CoA  (mitochondria)
   Genes: HADHA and HADHB and ACAA2

4249. MAR03198, EC 1.3.8.7, 1.3.99.-
   FAD + heptanoyl-CoA => (2E)-heptenoyl-CoA + FADH2  (mitochondria)
   Genes: ACADM or ACAD9

4250. MAR03199, EC 4.2.1.17
   (2E)-heptenoyl-CoA + H2O => 3-hydroxyheptanoyl-CoA  (mitochondria)
   Genes: HADHA or ECHS1

4251. MAR03200, EC 1.1.1.35, 1.1.1.211
   3-hydroxyheptanoyl-CoA + NAD+ => 3-oxoheptanoyl-CoA + H+ + NADH  (mitochondria)
   Genes: HSD17B10 and HADHA and HADH

4252. MAR03201, EC 2.3.1.16, 1.1.1.211
   3-oxoheptanoyl-CoA + CoA => acetyl-CoA + pentanoyl-CoA  (mitochondria)
   Genes: HADHA and HADHB and ACAA2

4253. MAR03202, EC 1.3.8.5
   FAD + pentanoyl-CoA => (2E)-pentenoyl-CoA + FADH2  (mitochondria)
   Genes: ACADSB

4254. MAR03203, EC 4.2.1.17
   (2E)-pentenoyl-CoA + H2O => 3-hydroxypentanoyl-CoA  (mitochondria)
   Genes: ECHS1

4255. MAR03204, EC 1.1.1.35, 1.1.1.211
   3-hydroxypentanoyl-CoA + NAD+ => 3-oxopentanoyl-CoA + H+ + NADH  (mitochondria)
   Genes: HSD17B10 and HADHA and HADH

4256. acetyl-CoA:propanoyl-CoA 2-C-acetyltransferase (MAR03205), EC 2.3.1.16, 1.1.1.211
   3-oxopentanoyl-CoA + CoA => acetyl-CoA + propanoyl-CoA  (mitochondria)
   Genes: HADHA and HADHB and ACAA2

4257. Fatty Acid Beta Oxidation (C5->C3), Mitochondrial (MAR05988)
   CoA + FAD + H2O + NAD+ + pentanoyl-CoA => acetyl-CoA + FADH2 + H+ + NADH + propanoyl-CoA  (mitochondria)
   Genes: ACADS and ECHS1 and HADH and ACAA2

4258. Fatty Acid Beta Oxidation (C7->C5), Mitochondrial (MAR06319)
   CoA + FAD + H2O + heptanoyl-CoA + NAD+ => acetyl-CoA + FADH2 + H+ + NADH + pentanoyl-CoA  (mitochondria)
   Genes: ACADM and ECHS1 and HADH and ACAA2

4259. Fatty Acid Beta Oxidation (C9->C7), Mitochondrial (MAR06347)
   CoA + FAD + H2O + NAD+ + nonanoyl-CoA => acetyl-CoA + FADH2 + H+ + heptanoyl-CoA + NADH  (mitochondria)
   Genes: ACADM and ECHS1 and HADH and ACAA2

4260. Fatty Acid Beta Oxidation (C11->C9), Mitochondrial (MAR05030)
   CoA + FAD + H2O + NAD+ + undecanoyl-CoA => acetyl-CoA + FADH2 + H+ + NADH + nonanoyl-CoA  (mitochondria)
   Genes: ACADM and ECHS1 and HADH and ACAA2

4261. Fatty Acid Beta Oxidation (C13->C11), Mitochondrial (MAR05110)
   CoA + FAD + H2O + NAD+ + tridecanoyl-CoA => acetyl-CoA + FADH2 + H+ + NADH + undecanoyl-CoA  (mitochondria)
   Genes: ACADVL and HADHA and HADHB

4262. Fatty Acid Beta Oxidation (C15->C13), Mitochondrial (MAR05185)
   CoA + FAD + H2O + NAD+ + pentadecanoyl-CoA => acetyl-CoA + FADH2 + H+ + NADH + tridecanoyl-CoA  (mitochondria)
   Genes: ACADVL and HADHA and HADHB

4263. Fatty Acid Beta Oxidation (C17->C15), Mitochondrial (MAR05343)
   CoA + FAD + H2O + heptadecanoyl-CoA + NAD+ => acetyl-CoA + FADH2 + H+ + NADH + pentadecanoyl-CoA  (mitochondria)
   Genes: ACADVL and HADHA and HADHB

4264. Dehydrogenation of Heptadecanoyl Coa (MAR11744), EC 1.3.8.8
   FAD + heptadecanoyl-CoA => FADH2 + Trans-Delta-2-Heptadecanoyl Coenzyme A  (mitochondria)
   Genes: ACADL

4265. Hydrolysis of Heptadecenoyl Coa (MAR11745), EC 3.1.2.2
   H2O + Trans-Delta-2-Heptadecanoyl Coenzyme A => CoA + H+ + Trans-Delta-2-Heptadecanoic Acid  (mitochondria)
   Genes: ACOT7 or ACOT8 or ACOT13 or ACOT2

4266. MAR02650, EC 2.3.1.7
   (10Z)-heptadecenoyl-CoA + L-carnitine => CoA + heptadecenoylcarnitine(7)  (mitochondria)
   Genes: CRAT or CPT2

4267. (reversible) (MAR02650_REV), EC 2.3.1.7
   CoA + heptadecenoylcarnitine(7) => (10Z)-heptadecenoyl-CoA + L-carnitine  (mitochondria)
   Genes: CRAT or CPT2

4268. MAR03396
   (10Z)-heptadecenoyl-CoA + 7 CoA + 6 FAD + 7 H2O + 7 NAD+ => 7 acetyl-CoA + 6 FADH2 + 7 H+ + 7 NADH + propanoyl-CoA  (mitochondria)

4269. MAR02653, EC 2.3.1.7
   9-heptadecenoyl-CoA + L-carnitine => CoA + heptadecenoylcarnitine(8)  (mitochondria)
   Genes: CRAT or CPT2

4270. (reversible) (MAR02653_REV), EC 2.3.1.7
   CoA + heptadecenoylcarnitine(8) => 9-heptadecenoyl-CoA + L-carnitine  (mitochondria)
   Genes: CRAT or CPT2

4271. MAR03397
   9-heptadecenoyl-CoA + 7 CoA + 6 FAD + 7 H2O + 7 NAD+ => 7 acetyl-CoA + 6 FADH2 + 7 H+ + 7 NADH + propanoyl-CoA  (mitochondria)

4272. (reversible) (MAR02656_REV), EC 2.3.1.7
   L-carnitine + stearoyl-CoA => CoA + stearoylcarnitine  (mitochondria)
   Genes: CRAT or CPT2

4273. MAR02656, EC 2.3.1.7
   CoA + stearoylcarnitine => L-carnitine + stearoyl-CoA  (mitochondria)
   Genes: CRAT or CPT2

4274. MAR02659, EC 2.3.1.7
   (13Z)-octadecenoyl-CoA + L-carnitine => CoA + octadecenoylcarnitine(5)  (mitochondria)
   Genes: CRAT or CPT2

4275. (reversible) (MAR02659_REV), EC 2.3.1.7
   CoA + octadecenoylcarnitine(5) => (13Z)-octadecenoyl-CoA + L-carnitine  (mitochondria)
   Genes: CRAT or CPT2

4276. MAR03406, EC 4.2.1.17, 1.1.1.35, 1.1.1.211, 1.3.8.7, 1.3.8.8, 1.3.8.9, 2.3.1.16
   (13Z)-octadecenoyl-CoA + 8 CoA + 7 FAD + 8 H2O + 8 NAD+ => 9 acetyl-CoA + 7 FADH2 + 8 H+ + 8 NADH  (mitochondria)
   Genes: ACAA1 or HSD17B10 or ACADVL or HADHA or ACADL or ACADM or ECHS1 or HADHB or HADH or ACAA2 or ACAD9

4277. (reversible) (MAR02662_REV), EC 2.3.1.7
   cis-vaccenoyl-CoA + L-carnitine => CoA + octadecenoylcarnitine(7)  (mitochondria)
   Genes: CRAT or CPT2

4278. MAR02662, EC 2.3.1.7
   CoA + octadecenoylcarnitine(7) => cis-vaccenoyl-CoA + L-carnitine  (mitochondria)
   Genes: CRAT or CPT2

4279. MAR03244, EC 1.3.8.7, 1.3.8.8, 1.3.8.9, 1.3.99.-
   cis-vaccenoyl-CoA + FAD => FADH2 + trans,cis-octadeca-2,11-dienoyl-CoA  (mitochondria)
   Genes: ACADVL or ACADL or ACADM or ACAD9

4280. MAR03245, EC 4.2.1.17
   H2O + trans,cis-octadeca-2,11-dienoyl-CoA => (S)-3-hydroxy-11-cis-octadecenoyl-CoA  (mitochondria)
   Genes: HADHA

4281. MAR03246, EC 1.1.1.35, 1.1.1.211
   (S)-3-hydroxy-11-cis-octadecenoyl-CoA + NAD+ => 3-oxo-11-cis-octadecenoyl-CoA + H+ + NADH  (mitochondria)
   Genes: HSD17B10 and HADHA and HADH

4282. MAR03247, EC 2.3.1.16, 1.1.1.211
   3-oxo-11-cis-octadecenoyl-CoA + CoA => acetyl-CoA + palmitoleoyl-CoA  (mitochondria)
   Genes: HADHA and HADHB and ACAA2

4283. Beta Oxidation Fatty Acid (MAR00772), EC 4.2.1.74
   4 CoA + 3 FAD + 4 H2O + 4 NAD+ + palmitoleoyl-CoA => 4 acetyl-CoA + 3 FADH2 + 4 H+ + 4 NADH + octanoyl-CoA  (mitochondria)
   Genes: ACADM or ACADS

4284. MAR03250, EC 1.3.8.7, 1.3.8.8, 1.3.8.9, 1.3.99.-
   FAD + palmitoleoyl-CoA => FADH2 + trans,cis-hexadeca-2,9-dienoyl-CoA  (mitochondria)
   Genes: ACADVL or ACADL or ACADM or ACAD9

4285. MAR03252, EC 4.2.1.17
   H2O + trans,cis-hexadeca-2,9-dienoyl-CoA => (S)-3-hydroxypalmitoleoyl-CoA  (mitochondria)
   Genes: HADHA

4286. MAR03254, EC 1.1.1.35, 1.1.1.211
   (S)-3-hydroxypalmitoleoyl-CoA + NAD+ => 3-oxopalmitoleoyl-CoA + H+ + NADH  (mitochondria)
   Genes: HSD17B10 and HADHA and HADH

4287. MAR03256, EC 2.3.1.16, 1.1.1.211
   3-oxopalmitoleoyl-CoA + CoA => (7Z)-tetradecenoyl-CoA + acetyl-CoA  (mitochondria)
   Genes: HADHA and HADHB and ACAA2

4288. Fatty Acid Beta Oxidation (C16:1->C14:1), Mitochondrial (MAR05188)
   CoA + FAD + H2O + NAD+ + palmitoleoyl-CoA => acetyl-CoA + FADH2 + H+ + NADH + 7-Tetradecenoyl Coenzyme A  (mitochondria)
   Genes: ACADVL and HADHA and HADHB

4289. Fatty Acid Beta Oxidation (C14:1->C12:1), Mitochondrial (MAR05111)
   CoA + FAD + H2O + NAD+ + 7-Tetradecenoyl Coenzyme A => acetyl-CoA + FADH2 + H+ + NADH + 5-Dodecenoyl Coenzyme A  (mitochondria)
   Genes: ACADVL and HADHA and HADHB

4290. Fatty Acid Beta Oxidation (C12:1->C10:1), Mitochondrial (MAR05044)
   CoA + FAD + H2O + NAD+ + 5-Dodecenoyl Coenzyme A => acetyl-CoA + FADH2 + H+ + NADH + trans-3-decenoyl-CoA  (mitochondria)
   Genes: ACADM and ECHS1 and HADH and ACAA2

4291. Fatty Acid Beta Oxidation (C14:1->C14:1Oh), Mitochondrial (MAR05120)
   FAD + H2O + 7-Tetradecenoyl Coenzyme A => FADH2 + 3-Hydroxy Tetradecenoyl-7 Coenzyme A  (mitochondria)
   Genes: ACADVL and HADHA

4292. Production of 3-Hydroxyhexadecenoylcoa (MAR05190)
   FAD + H2O + palmitoleoyl-CoA => FADH2 + 3-Hydroxyhexadecenoyl Coenzyme A  (mitochondria)
   Genes: ACADVL and HADHA

4293. (reversible) (MAR02665_REV), EC 2.3.1.7
   L-carnitine + oleoyl-CoA => CoA + L-oleoylcarnitine  (mitochondria)
   Genes: CRAT or CPT2

4294. MAR02665, EC 2.3.1.7
   CoA + L-oleoylcarnitine => L-carnitine + oleoyl-CoA  (mitochondria)
   Genes: CRAT or CPT2

4295. MAR02668, EC 2.3.1.7
   (9E)-octadecenoyl-CoA + L-carnitine => (9E)-octadecenoylcarnitine + CoA  (mitochondria)
   Genes: CRAT or CPT2

4296. (reversible) (MAR02668_REV), EC 2.3.1.7
   (9E)-octadecenoylcarnitine + CoA => (9E)-octadecenoyl-CoA + L-carnitine  (mitochondria)
   Genes: CRAT or CPT2

4297. MAR03407, EC 4.2.1.17, 1.1.1.35, 1.1.1.211, 1.3.8.7, 1.3.8.8, 1.3.8.9, 2.3.1.16
   (9E)-octadecenoyl-CoA + 8 CoA + 7 FAD + 8 H2O + 8 NAD+ => 9 acetyl-CoA + 7 FADH2 + 8 H+ + 8 NADH  (mitochondria)
   Genes: ACAA1 or HSD17B10 or ACADVL or HADHA or ACADL or ACADM or ECHS1 or HADHB or HADH or ACAA2 or ACAD9

4298. MAR02671, EC 2.3.1.7
   (7Z)-octadecenoyl-CoA + L-carnitine => CoA + octadecenoylcarnitine(11)  (mitochondria)
   Genes: CRAT or CPT2

4299. (reversible) (MAR02671_REV), EC 2.3.1.7
   CoA + octadecenoylcarnitine(11) => (7Z)-octadecenoyl-CoA + L-carnitine  (mitochondria)
   Genes: CRAT or CPT2

4300. MAR03408, EC 4.2.1.17, 1.1.1.35, 1.1.1.211, 1.3.8.7, 1.3.8.8, 1.3.8.9, 2.3.1.16
   (7Z)-octadecenoyl-CoA + 8 CoA + 7 FAD + 8 H2O + 8 NAD+ => 9 acetyl-CoA + 7 FADH2 + 8 H+ + 8 NADH  (mitochondria)
   Genes: ACAA1 or HSD17B10 or ACADVL or HADHA or ACADL or ACADM or ECHS1 or HADHB or HADH or ACAA2 or ACAD9

4301. MAR02674, EC 2.3.1.7
   (6Z,9Z)-octadecadienoyl-CoA + L-carnitine => (6Z,9Z)-octadecadienoylcarnitine + CoA  (mitochondria)
   Genes: CRAT or CPT2